Path2Models BMID000000141270: Purine metabolism
Organism: Caulobacter crescentus (strain NA1000 / CB15N)
100 reactions and 103 genes.
The model assigns no subsystems; reactions are grouped by the KEGG pathway of their KEGG reaction, so a group may be only a fragment of its pathway. Arrows are two-way because the pipeline did not curate directions.

1. ATP:pyruvate 2-O-phosphotransferase, EC 2.7.1.40
   pyruvate + ATP <-> H(+) + ADP + phosphoenolpyruvate  (intracellular)
   Genes: CCNA_02130 or CCNA_01770 or MetaCyc_CCNA_02130_MONOMER

2. GTP:pyruvate 2-O-phosphotransferase, EC 2.7.1.40
   H(+) + pyruvate + GTP <-> H(+) + GDP(2-) + phosphoenolpyruvate  (intracellular)
   Genes: CCNA_02130 or CCNA_01770

3. 2'-Deoxyguanosine 5'-diphosphate:oxidized-thioredoxin 2'-oxidoreductase, EC 1.17.4.1
   thioredoxin + GDP(2-) <-> thioredoxin disulfide + H2O + dGDP  (intracellular)
   Genes: nrdB or nrdJ or nrdE or MetaCyc_CCNA_03607_MONOMER or MetaCyc_CCNA_00261_MONOMER

4. ATP:dGMP phosphotransferase, EC 2.7.4.12, 2.7.4.8
   dGDP + ADP <-> ATP + dGMP(2-)  (intracellular)
   Genes: gmk

5. 2'-Deoxyguanosine 5'-monophosphate phosphohydrolase, EC 3.1.3.2, 3.1.3.31, 3.1.3.5, 3.1.3.6, 3.6.1.11
   H2O + dGMP(2-) <-> 2'-deoxyguanosine + phosphate  (intracellular)
   Genes: CCNA_02077

6. dGTP triphosphohydrolase, EC 3.1.5.1
   H2O + dGTP(3-) <-> H(+) + triphosphate(4-) + 2'-deoxyguanosine  (intracellular)
   Genes: CCNA_02087 or MetaCyc_CCNA_02087_MONOMER

7. ATP:deoxyguanosine 5'-phosphotransferase, EC 2.7.1.113, 2.7.1.74
   H(+) + dGMP(2-) + ADP <-> ATP + 2'-deoxyguanosine  (intracellular)
   Genes: CCNA_02077

8. 2'-Deoxyguanosine 5'-triphosphate diphosphohydrolase, EC 3.5.4.25, 3.6.1.-, 3.6.1.19, 3.6.1.23, 3.6.1.55, 3.6.1.56
   H2O + dGTP(3-) <-> H(+) + diphosphate(3-) + dGMP(2-)  (intracellular)
   Genes: CCNA_00145 or MetaCyc_CCNA_00876_MONOMER

9. 5-phosphoribosylamine:diphosphate phospho-alpha-D-ribosyltransferase (glutamate-amidating), EC 2.4.2.14
   H2O + L-glutamine zwitterion + 5-phosphoribosyl diphosphate <-> diphosphate(3-) + 5-phosphonato-D-ribosylaminium(1-) + L-glutamate  (intracellular)
   Genes: CCNA_01730 or MetaCyc_CCNA_00873_MONOMER or MetaCyc_CCNA_01730_MONOMER

10. Xanthosine-5'-phosphate:L-glutamine amido-ligase (AMP-forming), EC 6.3.4.1, 6.3.5.2
   H2O + 5'-xanthylate(2-) + ATP + L-glutamine zwitterion <-> 2 H(+) + diphosphate(3-) + GMP(3-) + AMP + L-glutamate  (intracellular)
   Genes: CCNA_01692 or MetaCyc_CCNA_00414_MONOMER or MetaCyc_CCNA_01692_MONOMER

11. 5'-Phosphoribosylformylglycinamide:L-glutamine amido-ligase (ADP-forming), EC 6.3.5.3
   H2O + ATP + L-glutamine zwitterion + N(2)-formyl-N(1)-(5-phospho-D-ribosyl)glycinamide(2-) <-> H(+) + 2-(Formamido)-N1-(5-prime-phosphoribosyl)acetamidine + ADP + L-glutamate + phosphate  (intracellular)
   Genes: CCNA_02577 or CCNA_02583 or CCNA_02586 or MetaCyc_CCNA_02577_MONOMER or MetaCyc_CCNA_02583_MONOMER or MetaCyc_CCNA_02586_MONOMER

12. 2-(Formamido)-N1-(5-phosphoribosyl)acetamidine cyclo-ligase (ADP-forming), EC 6.3.3.1
   H(+) + ATP + 2-(Formamido)-N1-(5-prime-phosphoribosyl)acetamidine <-> H(+) + 5-amino-1-(5-phosphonato-D-ribosyl)imidazol-3-ium + ADP + phosphate  (intracellular)
   Genes: CCNA_01775 or MetaCyc_CCNA_01775_MONOMER

13. 5-amino-1-(5-phospho-D-ribosyl)imidazole:carbon-dioxide ligase (ADP-forming), EC 6.3.4.18
   2 H(+) + 5-carboxylatoamino-1-(5-O-phosphonato-D-ribosyl)imidazole(3-) + ADP + phosphate <-> ATP + 5-amino-1-(5-phosphonato-D-ribosyl)imidazol-3-ium + bicarbonate  (intracellular)
   Genes: CCNA_03392

14. 1-(5-phospho-D-ribosyl)-5-amino-4-imidazolecarboxylate carboxy-lyase, EC 4.1.1.21
   2 H(+) + 5-amino-1-(5-phosphonato-D-ribosyl)imidazole-4-carboxylate <-> CO(2) + 5-amino-1-(5-phosphonato-D-ribosyl)imidazol-3-ium  (intracellular)
   Genes: MetaCyc_CCNA_03392_MONOMER or MetaCyc_CCNA_03393_MONOMER

15. allantoate amidinohydrolase (decarboxylating), EC 3.5.3.9
   2 H(+) + H2O + allantoate <-> CO(2) + NH4(+) + (S)-2-ureidoglycine  (intracellular)
   Genes: CCNA_02686

16. 2-oxo-4-hydroxy-4-carboxy-5-ureidoimidazoline decarboxylase, EC 4.1.1.-, 4.1.1.n1
   H(+) + 5-hydroxy-2-oxo-4-ureido-2,5-dihydro-1H-imidazole-5-carboxylate <-> CO(2) + Allantoin  (intracellular)
   Genes: CCNA_02689

17. R04857, EC 3.5.3.-
   H(+) + H(+) + H2O + 4-ureido-5-imidazole carboxylate <-> CO(2) + NH4(+) + 5-Amino-4-imidazole carboxylate  (intracellular)

18. R04732, EC 4.1.1.-
   H(+) + CO(2) + 4-aminoimidazole <-> H(+) + 5-Amino-4-imidazole carboxylate  (intracellular)

19. ATP:carbamate phosphotransferase, EC 2.7.2.2
   2 H(+) + carbamoyl phosphate(2-) + ADP <-> CO(2) + NH4(+) + ATP  (intracellular)

20. Deoxyadenosine aminohydrolase, EC 3.5.4.17, 3.5.4.4
   H(+) + H2O + 2'-deoxyadenosine <-> NH4(+) + 2'-deoxyinosine  (intracellular)
   Genes: CCNA_03284 or MetaCyc_CCNA_03284_MONOMER

21. Deoxyinosine:orthophosphate ribosyltransferase, EC 2.4.2.1, 2.4.2.4
   hypoxanthine + 2-deoxy-alpha-D-ribose 1-phosphate(2-) <-> phosphate + 2'-deoxyinosine  (intracellular)

22. Adenosine aminohydrolase, EC 3.5.4.4
   H(+) + H2O + adenosine <-> NH4(+) + inosine  (intracellular)
   Genes: CCNA_03284 or MetaCyc_CCNA_03284_MONOMER

23. Inosine 5'-monophosphate phosphohydrolase, EC 3.1.3.1, 3.1.3.31, 3.1.3.5
   inosine + phosphate <-> IMP(2-) + H2O  (intracellular)
   Genes: CCNA_02077

24. IMP:L-aspartate ligase (GDP-forming), EC 6.3.4.4
   H(+) + IMP(2-) + L-aspartate(1-) + GTP <-> 2 H(+) + GDP(2-) + N(6)-(1,2-dicarboxylatoethyl)-AMP(4-) + phosphate  (intracellular)
   Genes: CCNA_03201 or MetaCyc_CCNA_03201_MONOMER

25. N6-(1,2-dicarboxyethyl)AMP AMP-lyase (fumarate-forming), EC 4.3.2.2
   AMP + fumarate(2-) <-> N(6)-(1,2-dicarboxylatoethyl)-AMP(4-)  (intracellular)
   Genes: CCNA_02572 or MetaCyc_CCNA_02572_MONOMER

26. ATP:GMP phosphotransferase, EC 2.7.4.8
   H(+) + GMP(3-) + ATP <-> GDP(2-) + ADP  (intracellular)
   Genes: gmk or MetaCyc_CCNA_01753_MONOMER

27. polyribonucleotide:phosphate guanylyltransferase, EC 2.7.7.8
   A 3'-phosphopolynucleotide + phosphate <-> GDP(2-) + A 3'-phosphopolynucleotide  (intracellular)
   Genes: pnp

28. polyribonucleotide:phosphate adenylyltransferase, EC 2.7.7.8
   A 3'-phosphopolynucleotide + phosphate <-> A 3'-phosphopolynucleotide + ADP  (intracellular)
   Genes: pnp

29. ATP:polynucleotide adenylyltransferase, EC 2.7.7.19, 2.7.7.48, 2.7.7.6
   ATP + A 3'-phosphopolynucleotide <-> diphosphate(3-) + A 3'-phosphopolynucleotide  (intracellular)
   Genes: CCNA_00536 or CCNA_00537 or rpoA or CCNA_01621

30. GTP:RNA guanylyltransferase (DNA-directed), EC 2.7.7.48, 2.7.7.6
   A 3'-phosphopolynucleotide + GTP <-> diphosphate(3-) + A 3'-phosphopolynucleotide  (intracellular)
   Genes: CCNA_00536 or CCNA_00537 or rpoA or CCNA_01621

31. Deoxyadenosine 5'-triphosphate:DNA deoxynucleotidyltransferase (DNA-directed), EC 2.7.7.7
   diphosphate(3-) + DNA <-> dATP + DNA  (intracellular)
   Genes: dnaQ or CCNA_00155 or dnaX or CCNA_01591 or CCNA_01764 or CCNA_01899 or dnaE or CCNA_03577 or CCNA_03867

32. ATP:dADP phosphotransferase, EC 2.7.4.6
   ATP + dADP <-> dATP + ADP  (intracellular)
   Genes: CCNA_01770 or CCNA_02130 or MetaCyc_CCNA_01327_MONOMER or MetaCyc_CCNA_01770_MONOMER

33. dATP:pyruvate 2-O-phosphotransferase, EC 2.7.1.40
   pyruvate + dATP <-> H(+) + dADP + phosphoenolpyruvate  (intracellular)
   Genes: CCNA_02130 or CCNA_01770

34. 2'-Deoxyadenosine 5'-diphosphate:oxidized-thioredoxin 2'-oxidoreductase, EC 1.17.4.1
   thioredoxin + ADP <-> thioredoxin disulfide + H2O + dADP  (intracellular)
   Genes: nrdB or nrdJ or nrdE or MetaCyc_CCNA_00261_MONOMER or MetaCyc_CCNA_03607_MONOMER

35. ATP:dAMP phosphotransferase, EC 2.7.4.11, 2.7.4.3
   dADP + ADP <-> ATP + dAMP  (intracellular)
   Genes: adk

36. 2'-Deoxyadenosine 5'-monophosphate phosphohydrolase, EC 3.1.3.5
   H2O + dAMP <-> 2'-deoxyadenosine + phosphate  (intracellular)
   Genes: CCNA_02077

37. ATP:deoxyadenosine 5'-phosphotransferase, EC 2.7.1.74, 2.7.1.76
   H(+) + dAMP + ADP <-> ATP + 2'-deoxyadenosine  (intracellular)
   Genes: CCNA_02077

38. Deoxyadenosine:orthophosphate ribosyltransferase, EC 2.4.2.1, 2.4.2.4
   adenine + 2-deoxy-alpha-D-ribose 1-phosphate(2-) <-> 2'-deoxyadenosine + phosphate  (intracellular)

39. dGTP:pyruvate 2-O-phosphotransferase, EC 2.7.1.40
   pyruvate + dGTP(3-) <-> H(+) + dGDP + phosphoenolpyruvate  (intracellular)
   Genes: CCNA_02130 or CCNA_01770

40. ATP:dGDP phosphotransferase, EC 2.7.4.6
   H(+) + ATP + dGDP <-> dGTP(3-) + ADP  (intracellular)
   Genes: CCNA_01770 or CCNA_02130 or MetaCyc_CCNA_01327_MONOMER or MetaCyc_CCNA_01770_MONOMER

41. Deoxyguanosine 5'-triphosphate:DNA deoxynucleotidyltransferase (DNA-directed), EC 2.7.7.7
   diphosphate(3-) + DNA <-> dGTP(3-) + DNA  (intracellular)
   Genes: dnaQ or CCNA_00155 or dnaX or CCNA_01591 or CCNA_01764 or CCNA_01899 or dnaE or CCNA_03577 or CCNA_03867

42. Xanthosine-5'-phosphate:ammonia ligase (AMP-forming), EC 6.3.4.1, 6.3.5.2
   2 H(+) + diphosphate(3-) + GMP(3-) + AMP <-> NH4(+) + 5'-xanthylate(2-) + ATP  (intracellular)
   Genes: CCNA_01692 or MetaCyc_CCNA_01692_MONOMER

43. Guanine aminohydrolase, EC 3.5.4.3
   H(+) + H2O + guanine <-> NH4(+) + 9H-xanthine  (intracellular)
   Genes: CCNA_02699 or MetaCyc_CCNA_02699_MONOMER

44. XMP:pyrophosphate phosphoribosyltransferase, EC 2.4.2.22, 2.4.2.8
   9H-xanthine + 5-phosphoribosyl diphosphate <-> diphosphate(3-) + 5'-xanthylate(2-)  (intracellular)
   Genes: CCNA_02297

45. IMP:diphosphate phospho-D-ribosyltransferase, EC 2.4.2.8
   hypoxanthine + 5-phosphoribosyl diphosphate <-> diphosphate(3-) + IMP(2-)  (intracellular)
   Genes: CCNA_02297 or MetaCyc_CCNA_02297_MONOMER

46. IMP:NAD+ oxidoreductase, EC 1.1.1.205
   H(+) + NADH(2-) + 5'-xanthylate(2-) <-> IMP(2-) + H2O + NAD(+)  (intracellular)
   Genes: CCNA_01689 or MetaCyc_CCNA_01689_MONOMER

47. Inosine 5'-triphosphate pyrophosphohydrolase, EC 3.6.1.-, 3.6.1.19, 3.6.1.8
   H2O + ITP(3-) <-> H(+) + diphosphate(3-) + IMP(2-)  (intracellular)
   Genes: CCNA_01821 or CCNA_00145

48. IMP 1,2-hydrolase (decyclizing), EC 2.1.2.3, 3.5.4.10
   IMP(2-) + H2O <-> 5-formamido-1-(5-phospho-D-ribosyl)imidazole-4-carboxamide(2-)  (intracellular)
   Genes: purH or MetaCyc_CCNA_00084_MONOMER

49. 10-Formyltetrahydrofolate:5'-phosphoribosyl-5-amino-4-imidazolecarboxamide formyltransferase, EC 2.1.2.3
   10-formyltetrahydrofolate(2-) + 5-amino-1-(5-phospho-D-ribosyl)imidazole-4-carboxamide(2-) <-> 5-formamido-1-(5-phospho-D-ribosyl)imidazole-4-carboxamide(2-) + (6S)-5,6,7,8-tetrahydrofolate  (intracellular)
   Genes: purH or CCNA_01774 or MetaCyc_CCNA_00084_MONOMER

50. 5-formaminoimidazole-4-carboxamide-1-beta-D-ribofuranosyl 5'-monophosphate synthetase, EC 6.3.4.-
   ATP + 5-amino-1-(5-phospho-D-ribosyl)imidazole-4-carboxamide(2-) + formate <-> 5-formamido-1-(5-phospho-D-ribosyl)imidazole-4-carboxamide(2-) + ADP + phosphate  (intracellular)
   Genes: purH

51. 10-Formyltetrahydrofolate:5'-phosphoribosylglycinamide formyltransferase, EC 2.1.2.2
   H(+) + N(2)-formyl-N(1)-(5-phospho-D-ribosyl)glycinamide(2-) + (6S)-5,6,7,8-tetrahydrofolate <-> 10-formyltetrahydrofolate(2-) + N(1)-(5-phospho-D-ribosyl)glycinamide(1-)  (intracellular)
   Genes: CCNA_01774 or purH or MetaCyc_CCNA_01774_MONOMER

52. 5-Phospho-D-ribosylamine:glycine ligase (ADP-forming), EC 6.3.4.13
   H(+) + N(1)-(5-phospho-D-ribosyl)glycinamide(1-) + ADP + phosphate <-> glycine + ATP + 5-phosphonato-D-ribosylaminium(1-)  (intracellular)
   Genes: CCNA_00299 or MetaCyc_CCNA_00299_MONOMER

53. 5-Formiminotetrahydrofolate:glycine N-formiminotransferase, EC 2.1.2.4
   glycine + 5-formimidoyltetrahydrofolate(2-) <-> N-formimidoylglycine zwitterion + (6S)-5,6,7,8-tetrahydrofolate  (intracellular)

54. 5'-Inosinate phosphoribohydrolase, EC 3.2.2.12
   hypoxanthine + D-ribose 5-phosphate <-> IMP(2-) + H2O  (intracellular)
   Genes: CCNA_02297

55. ATP:inosine 5'-phosphotransferase, EC 2.7.1.73
   H(+) + IMP(2-) + ADP <-> ATP + inosine  (intracellular)

56. Inosine ribohydrolase, EC 3.2.2.1, 3.2.2.2, 3.2.2.8
   H2O + inosine <-> hypoxanthine + beta-D-ribose  (intracellular)
   Genes: CCNA_02005

57. Adenosine ribohydrolase, EC 3.2.2.1, 3.2.2.7, 3.2.2.8
   H2O + adenosine <-> adenine + beta-D-ribose  (intracellular)
   Genes: CCNA_02005

58. Guanosine ribohydrolase, EC 3.2.2.1, 3.2.2.2, 3.2.2.8
   H2O + guanosine <-> guanine + beta-D-ribose  (intracellular)
   Genes: CCNA_02005

59. Xanthosine ribohydrolase, EC 3.2.2.1
   H2O + xanthosine <-> 9H-xanthine + beta-D-ribose  (intracellular)
   Genes: CCNA_02005

60. hypoxanthine:NAD+ oxidoreductase, EC 1.1.1.204, 1.17.1.4
   H2O + hypoxanthine + NAD(+) <-> H(+) + NADH(2-) + 9H-xanthine  (intracellular)
   Genes: CCNA_02701 or CCNA_02702 or MetaCyc_CCNA_02701_MONOMER or MetaCyc_CCNA_02702_MONOMER

61. xanthine:NAD+ oxidoreductase, EC 1.1.1.204, 1.17.1.4
   H(+) + NADH(2-) + 7,9-dihydro-1H-purine-2,6,8(3H)-trione <-> 9H-xanthine + H2O + NAD(+)  (intracellular)
   Genes: CCNA_02701 or CCNA_02702

62. Hypoxanthine:oxygen oxidoreductase, EC 1.17.1.4, 1.17.3.2, 1.2.3.11
   H2O + hypoxanthine + dioxygen <-> 9H-xanthine + hydrogen peroxide  (intracellular)
   Genes: CCNA_02701 or CCNA_02702

63. Xanthine:oxygen oxidoreductase, EC 1.17.3.2
   hydrogen peroxide + 7,9-dihydro-1H-purine-2,6,8(3H)-trione <-> 9H-xanthine + H2O + dioxygen  (intracellular)
   Genes: CCNA_02701 or CCNA_02702

64. R02141, EC 3.5.2.-
   H(+) + 4-ureido-5-imidazole carboxylate <-> 9H-xanthine + H2O  (intracellular)

65. GMP:diphosphate 5-phospho-alpha-D-ribosyltransferase, EC 2.4.2.22, 2.4.2.7, 2.4.2.8
   guanine + 5-phosphoribosyl diphosphate <-> diphosphate(3-) + GMP(3-)  (intracellular)
   Genes: CCNA_02297 or MetaCyc_CCNA_02297_MONOMER

66. Guanosine 5'-monophosphate phosphohydrolase, EC 3.1.3.1, 3.1.3.2, 3.1.3.25, 3.1.3.31, 3.1.3.5, 3.1.3.6, 3.6.1.11
   guanosine + phosphate <-> GMP(3-) + H2O  (intracellular)
   Genes: CCNA_02077

67. GTP diphosphohydrolase (diphosphate-forming), EC 3.5.4.25, 3.6.1.19, 3.6.1.55, 3.6.1.8, 3.6.1.9
   H2O + GTP <-> H(+) + diphosphate(3-) + GMP(3-)  (intracellular)
   Genes: CCNA_01821 or CCNA_00145

68. P1,P4-bis(5'-guanosyl)-tetraphosphate guanylylhydrolase, EC 3.6.1.17
   2 H(+) + GMP(3-) + GTP <-> P(1),P(4)-bis(5'-guanosyl) tetraphosphate(4-) + H2O  (intracellular)
   Genes: MetaCyc_CCNA_03553_MONOMER

69. ATP:sulfate adenylyltransferase, EC 2.7.7.4
   H(+) + ATP + sulfate <-> diphosphate(3-) + adenosine 5'-phosphosulfate  (intracellular)
   Genes: CCNA_01549 or CCNA_01550 or MetaCyc_CCNA_01549_MONOMER or MetaCyc_CCNA_01550_MONOMER

70. ATP:adenylylsulfate 3'-phosphotransferase, EC 2.7.1.25
   H(+) + 3'-phosphoadenosine-5'-phosphosulfate + ADP <-> adenosine 5'-phosphosulfate + ATP  (intracellular)
   Genes: CCNA_01549 or CCNA_03582 or MetaCyc_CCNA_01549_MONOMER

71. XTP pyrophosphohydrolase, EC 3.6.1.-, 3.6.1.19
   H(+) + diphosphate(3-) + 5'-xanthylate(2-) <-> XTP(3-) + H2O  (intracellular)
   Genes: CCNA_00145 or MetaCyc_CCNA_00145_MONOMER

72. ATP diphosphohydrolase (diphosphate-forming), EC 3.6.1.8, 6.5.1.1, 6.5.1.3
   H2O + ATP <-> H(+) + diphosphate(3-) + AMP  (intracellular)
   Genes: CCNA_01821

73. 2'-Deoxyinosine-5'-triphosphate pyrophosphohydrolase, EC 3.6.1.-, 3.6.1.19
   dITP + H2O <-> H(+) + diphosphate(3-) + dIMP  (intracellular)
   Genes: CCNA_00145

74. AMP:diphosphate phospho-D-ribosyltransferase, EC 2.4.2.7, 2.4.2.8
   adenine + 5-phosphoribosyl diphosphate <-> diphosphate(3-) + AMP  (intracellular)

75. guanosine-3',5'-bis(diphosphate) 3'-diphosphohydrolase, EC 3.1.7.2
   H(+) + guanosine 3',5'-bis(diphosphate) + H2O <-> diphosphate(3-) + GDP(2-)  (intracellular)
   Genes: MetaCyc_CCNA_01622_MONOMER

76. ATP:GDP phosphotransferase, EC 2.7.4.6, 2.7.4.8
   H(+) + GTP + ADP <-> ATP + GDP(2-)  (intracellular)
   Genes: CCNA_01770 or CCNA_02130 or MetaCyc_CCNA_01327_MONOMER or MetaCyc_CCNA_01770_MONOMER

77. GTP phosphohydrolase, EC 3.6.1.15, 3.6.1.3, 3.6.1.5, 3.6.5.-, 3.6.5.1, 3.6.5.2, 3.6.5.3, 3.6.5.4, 3.6.5.5, 3.6.5.6, 3.6.5.n1
   H(+) + H2O + GTP <-> H(+) + GDP(2-) + phosphate  (intracellular)
   Genes: MetaCyc_CCNA_03768_MONOMER

78. ATP diphosphate-lyase (cyclizing; 3',5'-cyclic-AMP-forming), EC 4.6.1.1
   ATP <-> diphosphate(3-) + 3',5'-cyclic AMP(1-)  (intracellular)
   Genes: MetaCyc_CCNA_03637_MONOMER

79. GTP diphosphate-lyase (cyclizing; 3',5'-cyclic-GMP-forming), EC 4.6.1.1, 4.6.1.2
   diphosphate(3-) + 3',5'-cyclic GMP(1-) <-> GTP  (intracellular)
   Genes: MetaCyc_CCNA_02786_MONOMER

80. guanosine:phosphate alpha-D-ribosyltransferase, EC 2.4.2.1, 2.4.2.15
   guanine + alpha-D-ribose 1-phosphate(2-) <-> guanosine + phosphate  (intracellular)

81. AMP phosphoribohydrolase, EC 3.2.2.4
   adenine + D-ribose 5-phosphate <-> AMP + H2O  (intracellular)
   Genes: CCNA_00265 or MetaCyc_CCNA_02555_MONOMER or MetaCyc_CCNA_00265_MONOMER

82. Adenosine:phosphate alpha-D-ribosyltransferase, EC 2.4.2.1, 2.4.2.28
   adenosine + phosphate <-> adenine + alpha-D-ribose 1-phosphate(2-)  (intracellular)
   Genes: CCNA_02005

83. D-Ribose 1,5-phosphomutase, EC 5.4.2.2, 5.4.2.7
   alpha-D-ribose 1-phosphate(2-) <-> D-ribose 5-phosphate  (intracellular)
   Genes: CCNA_00083 or CCNA_02347

84. ATP:D-ribose-5-phosphate diphosphotransferase, EC 2.7.6.1
   H(+) + AMP + 5-phosphoribosyl diphosphate <-> ATP + D-ribose 5-phosphate  (intracellular)
   Genes: CCNA_00520 or MetaCyc_CCNA_00520_MONOMER

85. inosine:phosphate alpha-D-ribosyltransferase, EC 2.4.2.1, 2.4.2.15, 2.4.2.44
   hypoxanthine + alpha-D-ribose 1-phosphate(2-) <-> inosine + phosphate  (intracellular)

86. Xanthosine 5'-phosphate phosphohydrolase, EC 3.1.3.5
   H2O + 5'-xanthylate(2-) <-> xanthosine + phosphate  (intracellular)
   Genes: CCNA_02077

87. 1-(5'-Phosphoribosyl)-5-amino-4-(N-succinocarboxamide)-imidazole AMP-lyase, EC 4.3.2.2
   (2S)-2-[5-amino-1-(5-O-phosphonato-beta-D-ribosyl)imidazole-4-carboxamido]succinate <-> 5-amino-1-(5-phospho-D-ribosyl)imidazole-4-carboxamide(2-) + fumarate(2-)  (intracellular)
   Genes: CCNA_02572 or MetaCyc_CCNA_02572_MONOMER

88. 1-(5-Phosphoribosyl)-5-amino-4-carboxyimidazole:L-aspartate ligase (ADP-forming), EC 6.3.2.6
   H(+) + (2S)-2-[5-amino-1-(5-O-phosphonato-beta-D-ribosyl)imidazole-4-carboxamido]succinate + ADP + phosphate <-> ATP + L-aspartate(1-) + 5-amino-1-(5-phosphonato-D-ribosyl)imidazole-4-carboxylate  (intracellular)
   Genes: CCNA_02576 or CCNA_03351 or MetaCyc_CCNA_02576_MONOMER or MetaCyc_CCNA_03351_MONOMER

89. 5-carboxyamino-1-(5-phospho-D-ribosyl)imidazole carboxymutase, EC 5.4.99.18
   5-amino-1-(5-phosphonato-D-ribosyl)imidazole-4-carboxylate <-> 5-carboxylatoamino-1-(5-O-phosphonato-D-ribosyl)imidazole(3-)  (intracellular)
   Genes: CCNA_03393

90. ATP:ADP phosphatransferase, EC 2.4.2.12, 2.7.4.6, 3.6.4.10
   ATP + ADP <-> ATP + ADP  (intracellular)
   Genes: CCNA_01770 or CCNA_02130

91. ATP:AMP phosphotransferase, EC 2.7.4.3
   AMP + ATP <-> 2 ADP  (intracellular)
   Genes: adk or MetaCyc_CCNA_01327_MONOMER

92. ATP:IDP phosphotransferase, EC 2.7.4.6
   H(+) + ATP + IDP <-> ITP(3-) + ADP  (intracellular)
   Genes: CCNA_01770

93. 5-hydroxyisourate amidohydrolase, EC 3.5.2.17
   H(+) + 5-hydroxy-2-oxo-4-ureido-2,5-dihydro-1H-imidazole-5-carboxylate <-> 5-hydroxyisouric acid + H2O  (intracellular)
   Genes: CCNA_02703

94. guanosine 3'-diphosphate 5'-triphosphate 5'-phosphohydrolase, EC 3.6.1.11, 3.6.1.40
   2 H(+) + guanosine 3',5'-bis(diphosphate) + phosphate <-> H(+) + guanosine 3'-diphosphate 5'-triphosphate + H2O  (intracellular)
   Genes: CCNA_01686 or ppx1

95. ATP:GTP 3'-diphosphotransferase, EC 2.7.6.5
   H(+) + AMP + guanosine 3'-diphosphate 5'-triphosphate <-> ATP + GTP  (intracellular)
   Genes: spoT or MetaCyc_CCNA_01622_MONOMER

96. ATP phosphohydrolase, EC 3.6.3.6
   H2O + ATP <-> H(+) + ADP + phosphate  (intracellular)
   Genes: CCNA_01821

97. ATP:dIDP phosphotransferase, EC 2.7.4.6
   dIDP + ATP <-> dITP + ADP  (intracellular)
   Genes: CCNA_01770

98. ATP:adenosine 5'-phosphotransferase, EC 2.7.1.20, 2.7.1.74
   H(+) + AMP + ADP <-> adenosine + ATP  (intracellular)
   Genes: CCNA_02077

99. Adenosine 5'-monophosphate phosphohydrolase, EC 3.1.3.1, 3.1.3.2, 3.1.3.31, 3.1.3.5, 3.1.3.6, 3.6.1.11, 3.6.1.5, 3.6.1.9
   adenosine + phosphate <-> AMP + H2O  (intracellular)
   Genes: CCNA_02077

100. P1,P4-bis(5'-adenosyl)-tetraphosphate nucleotidebisphosphohydrolase, EC 3.6.1.41
   2 H(+) + 2 ADP <-> P(1),P(4)-bis(5'-adenosyl) tetraphosphate(4-) + H2O  (intracellular)
   Genes: MetaCyc_CCNA_00167_MONOMER